One subsystem of Path2Models BMID000000140498, a genome-scale metabolic model of Thermus thermophilus (strain HB8 / ATCC 27634 / DSM 579): 8 reactions and 10 genes.
The model assigns no subsystems; reactions are grouped by the KEGG pathway of their KEGG reaction, so a group may be only a fragment of its pathway. Arrows are two-way because the pipeline did not curate directions.

- H(+) + L-glutamine zwitterion + ADP + phosphate ⇌ NH4(+) + ATP + L-glutamate in the intracellular. L-Glutamate:ammonia ligase (ADP-forming) (EC 6.3.1.2), encoded by glnA or MetaCyc_GH8R_1363_MONOMER.
- H(+) + 2-oxoglutarate + L-glutamine zwitterion + NADPH ⇌ NADP(+) + 2 L-glutamate in the intracellular. L-Glutamate:NADP+ oxidoreductase (transaminating) (EC 1.4.1.13), encoded by TTH_RS07435 or aspC or TTH_RS07980 or TTH_RS07985 or MetaCyc_GH8R_1505_MONOMER.
- H(+) + NADH(2-) + 2-oxoglutarate + L-glutamine zwitterion ⇌ NAD(+) + 2 L-glutamate in the intracellular. L-glutamate:NAD+ oxidoreductase (transaminating) (EC 1.4.1.14), encoded by TTH_RS07435 or aspC or TTH_RS07980 or TTH_RS07985 or MetaCyc_GH8R_1505_MONOMER.
- H2O + NAD(+) + L-glutamate ⇌ H(+) + NADH(2-) + NH4(+) + 2-oxoglutarate in the intracellular. L-glutamate:NAD+ oxidoreductase (deaminating) (EC 1.4.1.2, 1.4.1.3, 1.4.1.4), encoded by TTH_RS07980 or TTH_RS07985 or aspC or TTH_RS07435 or MetaCyc_GH8R_1615_MONOMER or MetaCyc_GH8R_1616_MONOMER.
- H2O + NADP(+) + L-glutamate ⇌ H(+) + NH4(+) + 2-oxoglutarate + NADPH in the intracellular. L-Glutamate:NADP+ oxidoreductase (deaminating) (EC 1.4.1.13, 1.4.1.2, 1.4.1.3, 1.4.1.4), encoded by TTH_RS07980 or TTH_RS07985 or aspC or TTH_RS07435 or MetaCyc_GH8R_1505_MONOMER.
- 2 H(+) + 2 reduced ferredoxin + 2-oxoglutarate + L-glutamine zwitterion ⇌ 2 oxidized ferredoxin + 2 L-glutamate in the intracellular. L-glutamate:ferredoxin oxidoreductase (transaminating) (EC 1.4.7.1), encoded by MetaCyc_GH8R_1505_MONOMER.
- H(+) + nitrite + H2O + flavin mononucleotide + acetaldehyde ⇌ FMNH2 + nitroethane + dioxygen in the intracellular. ethylnitronate:oxygen 2-oxidoreductase (nitrite-forming) (EC 1.13.12.16), encoded by TTH_RS00535.
- H(+) + bicarbonate ⇌ CO(2) + H2O in the intracellular. carbonate hydro-lyase (carbon-dioxide-forming) (EC 1.6.5.4, 4.2.1.1), no gene assigned.

Genes: TTH_RS07435, aspC, TTH_RS07980, TTH_RS07985, MetaCyc_GH8R_1505_MONOMER, MetaCyc_GH8R_1615_MONOMER, MetaCyc_GH8R_1616_MONOMER, glnA, MetaCyc_GH8R_1363_MONOMER, TTH_RS00535

Subsystem: Nitrogen metabolism